Lipids in an organism or community that the file does not name
Subsystem of SRR9206088.asm1 (Gibbons-Lab/2021_microbiome_course_data), a genome-scale metabolic model of an organism or community that the file does not name. It holds 5 reactions and 6 genes.
The model file names no subsystems; reactions are grouped by the subsystem or pathway that their identifiers have in BiGG, VMH, KEGG or MetaCyc, so a group may be only a fragment of its pathway.

1. Acetyl CoA C acyltransferase  decanoyl CoA, EC 2.3.1.16
   Acetyl-CoA + Decanoyl CoA ⇌ 3-Oxododecanoyl-CoA + CoA  (cytosol)

2. Acyl CoA dehydrogenase  2 methylbutnoyl CoA, EC 1.3.99.2
   2 2-Methylbutanoyl-CoA + O2 → 2 Trans-2-Methylbut-2-enoyl-CoA + 2 H2O  (cytosol)
   Genes: k141_44_154

3. Acyl CoA dehydrogenase  decanoyl CoA, EC 1.3.99.3
   Decanoyl CoA + NAD+ ⇌ Trans-Dec-2-enoyl-CoA + H+ + NADH  (cytosol)
   Genes: k141_44_154

4. Acyl-CoA dehydrogenase (hexadecanoyl-CoA)
   NAD+ + Palmitoyl-CoA (n-C16:0CoA) ⇌ H+ + Trans-Hexadec-2-enoyl-CoA + NADH  (cytosol)
   Genes: k141_44_154

5. B-ketoacyl synthetase (n-C14:0), EC 2.3.1.41
   Acetyl-CoA + 17 H+ + 6 Malonyl CoA + 12 NADPH → 6 CO2 + 7 CoA + 5 H2O + 12 NADP+ + Tetradecanoate (n-C14:0)  (cytosol)
   Genes: (k141_17_165 and k141_36_131 and k141_58_57 and k141_9_54) or (k141_17_165 and k141_36_131 and k141_55_411 and k141_58_57 and k141_9_54)

Genes: k141_44_154, k141_17_165, k141_36_131, k141_58_57, k141_9_54, k141_55_411